AGORA2 Staphylococcus aureus B40723: Nucleotide salvage pathway
Organism: Staphylococcus aureus B40723
4 reactions and 4 genes.

reaction | equation | compartment | EC | gene rule | PMID
ADPT: Adenine Phosphoribosyltransferase | Adenine + 5-Phospho-alpha-D-ribose 1-diphosphate => AMP + Diphosphate | cytosol | 2.4.2.7, 2.4.2.8 | U1G_RS16260 | -
GUAPRT: Guanine Phosphoribosyltransferase | Guanine + 5-Phospho-alpha-D-ribose 1-diphosphate => GMP + Diphosphate | cytosol | 2.4.2.22, 2.4.2.7, 2.4.2.8 | U1G_RS10780 | -
HXPRT: Hypoxanthine Phosphoribosyltransferase (Hypoxanthine) | Hypoxanthine + 5-Phospho-alpha-D-ribose 1-diphosphate => IMP + Diphosphate | cytosol | 2.4.2.8 | U1G_RS10780 | -
UPPRT: uracil phosphoribosyltransferase | 5-Phospho-alpha-D-ribose 1-diphosphate + uracil => Diphosphate + UMP | cytosol | 2.4.2.9 | U1G_RS14120 and (U1G_RS07245 or U1G_RS14120) | -

Genes: U1G_RS16260, U1G_RS10780, U1G_RS14120, U1G_RS07245